2-Oxocarboxylic acid metabolism - Aeromonas mytilicola subsp. aquatica
KEGG pathway amyq01210
Organism: Aeromonas mytilicola subsp. aquatica (Prokaryotes > Bacteria > other Gammaproteobacteria > Aeromonas)
Genes are placed on KEGG's reference pathway by orthology. The organism may not use every step.
Only part of this genome's gene assignments is listed here.
Class: Pathway map

Valine/isoleucine biosynthesis, pyruvate => valine / 2-oxobutanoate => isoleucine (module M00019, complete in this genome)
1. Pyruvate => (S)-2-Acetolactate. (S)-2-Acetolactate + CO2 <=> 2 Pyruvate (R00226, EC 2.2.1.6). Catalysed by acetolactate synthase I/III small subunit: ilvN (ACFWHB_04060); acetolactate synthase II small subunit: ilvM (ACFWHB_20630).
2. (S)-2-Acetolactate <=> 3-Hydroxy-3-methyl-2-oxobutanoic acid (R05071, EC 1.1.1.86). Catalysed by ketol-acid reductoisomerase: ilvC (ACFWHB_20810).
3. 3-Hydroxy-3-methyl-2-oxobutanoic acid => (R)-2,3-Dihydroxy-3-methylbutanoate. (R)-2,3-Dihydroxy-3-methylbutanoate + NADP+ <=> 3-Hydroxy-3-methyl-2-oxobutanoic acid + NADPH + H+ (R04440, EC 1.1.1.86). Catalysed by ketol-acid reductoisomerase: ilvC.
- Alternative to steps 2-3: (S)-2-Acetolactate => (R)-2,3-Dihydroxy-3-methylbutanoate. (R)-2,3-Dihydroxy-3-methylbutanoate + NADP+ <=> (S)-2-Acetolactate + NADPH + H+ (R04439, EC 1.1.1.86). Catalysed by ketol-acid reductoisomerase: ilvC.
4. (R)-2,3-Dihydroxy-3-methylbutanoate => 3-Methyl-2-oxobutanoic acid. (R)-2,3-Dihydroxy-3-methylbutanoate <=> 3-Methyl-2-oxobutanoic acid + H2O (R04441, EC 4.2.1.9). Catalysed by dihydroxy-acid dehydratase: ilvD (ACFWHB_20620).
5. 3-Methyl-2-oxobutanoic acid <=> L-Valine. Reaction R01214.
6. New starting compound: 2-Oxobutanoate => (S)-2-Aceto-2-hydroxybutanoate. Pyruvate + 2-Oxobutanoate <=> (S)-2-Aceto-2-hydroxybutanoate + CO2 (R08648, EC 2.2.1.6). Catalysed by acetolactate synthase I/III small subunit: ilvN; acetolactate synthase II small subunit: ilvM.
7. (S)-2-Aceto-2-hydroxybutanoate <=> (R)-3-Hydroxy-3-methyl-2-oxopentanoate (R05069, EC 1.1.1.86). Catalysed by ketol-acid reductoisomerase: ilvC.
8. (R)-3-Hydroxy-3-methyl-2-oxopentanoate => (R)-2,3-Dihydroxy-3-methylpentanoate. (R)-2,3-Dihydroxy-3-methylpentanoate + NADP+ <=> (R)-3-Hydroxy-3-methyl-2-oxopentanoate + NADPH + H+ (R05068, EC 1.1.1.86). Catalysed by ketol-acid reductoisomerase: ilvC.
9. (R)-2,3-Dihydroxy-3-methylpentanoate => (S)-3-Methyl-2-oxopentanoic acid. (R)-2,3-Dihydroxy-3-methylpentanoate <=> (S)-3-Methyl-2-oxopentanoic acid + H2O (R05070, EC 4.2.1.9). Catalysed by dihydroxy-acid dehydratase: ilvD.
10. (S)-3-Methyl-2-oxopentanoic acid <=> L-Isoleucine. Reaction R02199.

Citrate cycle, first carbon oxidation, oxaloacetate => 2-oxoglutarate (module M00010, complete in this genome)
1. Oxaloacetate + Acetyl-CoA => Citrate. Citrate + CoA <=> Acetyl-CoA + H2O + Oxaloacetate (R00351, EC 2.3.3.5). Catalysed by 2-methylcitrate synthase: prpC (ACFWHB_08705).
2. Citrate => Isocitrate. Citrate <=> cis-Aconitate + H2O (R01325, EC 4.2.1.3). Catalysed by aconitate hydratase 2 / 2-methylisocitrate dehydratase: acnB (ACFWHB_02520). Then: Isocitrate <=> cis-Aconitate + H2O (R01900, EC 4.2.1.3). Catalysed by aconitate hydratase 2 / 2-methylisocitrate dehydratase: acnB. Alternatively: Citrate <=> Isocitrate (R01324, EC 4.2.1.3). Catalysed by aconitate hydratase 2 / 2-methylisocitrate dehydratase: acnB.
3. Isocitrate => 2-Oxoglutarate. Isocitrate + NADP+ <=> Oxalosuccinate + NADPH + H+ (R01899, EC 1.1.1.42). Catalysed by isocitrate dehydrogenase: icd (ACFWHB_06565). Then: Oxalosuccinate <=> 2-Oxoglutarate + CO2 (R00268, EC 1.1.1.42). Catalysed by isocitrate dehydrogenase: icd. Alternatively: Isocitrate + NADP+ <=> 2-Oxoglutarate + CO2 + NADPH + H+ (R00267, EC 1.1.1.42). Catalysed by isocitrate dehydrogenase: icd.

Leucine biosynthesis, 2-oxoisovalerate => 2-oxoisocaproate (module M00432, complete in this genome)
1. 3-Methyl-2-oxobutanoic acid + Acetyl-CoA => alpha-Isopropylmalate. alpha-Isopropylmalate + CoA <=> Acetyl-CoA + 3-Methyl-2-oxobutanoic acid + H2O (R01213, EC 2.3.3.13). Catalysed by 2-isopropylmalate synthase: leuA (ACFWHB_04030), leuA (ACFWHB_08410).
2. alpha-Isopropylmalate => (2R,3S)-3-Isopropylmalate. alpha-Isopropylmalate <=> 2-Isopropylmaleate + H2O (R03968, EC 4.2.1.33). Catalysed by 3-isopropylmalate/(R)-2-methylmalate dehydratase large subunit: leuC (ACFWHB_04020); 3-isopropylmalate/(R)-2-methylmalate dehydratase small subunit: leuD (ACFWHB_04015). Then: (2R,3S)-3-Isopropylmalate <=> 2-Isopropylmaleate + H2O (R04001, EC 4.2.1.33). Catalysed by 3-isopropylmalate/(R)-2-methylmalate dehydratase large subunit: leuC; 3-isopropylmalate/(R)-2-methylmalate dehydratase small subunit: leuD.
3. (2R,3S)-3-Isopropylmalate => 4-Methyl-2-oxopentanoate. (2R,3S)-3-Isopropylmalate + NAD+ <=> (2S)-2-Isopropyl-3-oxosuccinate + NADH + H+ (R04426, EC 1.1.1.85). Catalysed by 3-isopropylmalate dehydrogenase: leuB (ACFWHB_04025). Then: 4-Methyl-2-oxopentanoate + CO2 <=> (2S)-2-Isopropyl-3-oxosuccinate (R01652). Non-enzymatic.

Pyruvate oxidation, pyruvate => acetyl-CoA (module M00307, complete in this genome)
1. Pyruvate + Thiamin diphosphate => 2-(alpha-Hydroxyethyl)thiamine diphosphate. Pyruvate + Thiamin diphosphate <=> 2-(alpha-Hydroxyethyl)thiamine diphosphate + CO2 (R00014, EC 1.2.4.1, 2.2.1.6). Catalysed by pyruvate dehydrogenase E1 component: aceE (ACFWHB_02485); acetolactate synthase I/III small subunit: ilvN; acetolactate synthase II small subunit: ilvM.
2. 2-(alpha-Hydroxyethyl)thiamine diphosphate + Enzyme N6-(lipoyl)lysine <=> [Dihydrolipoyllysine-residue acetyltransferase] S-acetyldihydrolipoyllysine + Thiamin diphosphate (R03270, EC 1.2.4.1). Catalysed by pyruvate dehydrogenase E1 component: aceE.
3. [Dihydrolipoyllysine-residue acetyltransferase] S-acetyldihydrolipoyllysine => Acetyl-CoA + Enzyme N6-(dihydrolipoyl)lysine. Acetyl-CoA + Enzyme N6-(dihydrolipoyl)lysine <=> CoA + [Dihydrolipoyllysine-residue acetyltransferase] S-acetyldihydrolipoyllysine (R02569, EC 2.3.1.12). Catalysed by pyruvate dehydrogenase E2 component (dihydrolipoyllysine-residue acetyltransferase): aceF (ACFWHB_02490).
- Alternative to steps 1-3: Pyruvate => Acetyl-CoA. Pyruvate + CoA + NAD+ <=> Acetyl-CoA + CO2 + NADH + H+ (R00209, EC 1.2.1.104). Catalysed by pyruvate dehydrogenase E1 component: aceE; dihydrolipoyl dehydrogenase: lpdA (ACFWHB_02495); pyruvate dehydrogenase E2 component (dihydrolipoyllysine-residue acetyltransferase): aceF. Alternatively: 2 Reduced ferredoxin + Acetyl-CoA + CO2 + 2 H+ <=> 2 Oxidized ferredoxin + Pyruvate + CoA (R01196, EC 1.2.7.1). Catalysed by pyruvate-ferredoxin/flavodoxin oxidoreductase: nifJ (ACFWHB_14795). Alternatively: Pyruvate + CoA + Oxidized flavodoxin <=> Acetyl-CoA + CO2 + Reduced flavodoxin (R10866, EC 1.2.8.1). Catalysed by pyruvate-ferredoxin/flavodoxin oxidoreductase: nifJ.
4. Enzyme N6-(dihydrolipoyl)lysine => Enzyme N6-(lipoyl)lysine. Enzyme N6-(dihydrolipoyl)lysine + NAD+ <=> Enzyme N6-(lipoyl)lysine + NADH + H+ (R07618, EC 1.8.1.4). Catalysed by dihydrolipoyl dehydrogenase: lpdA.

Ornithine biosynthesis, glutamate => ornithine (module M00028, partly present)
1. L-Glutamate => N-Acetyl-L-glutamate. Acetyl-CoA + L-Glutamate <=> CoA + N-Acetyl-L-glutamate (R00259, EC 2.3.1.1). Catalysed by amino-acid N-acetyltransferase: argA (ACFWHB_13385).
2. N-Acetyl-L-glutamate => N-Acetyl-L-glutamate 5-phosphate. ATP + N-Acetyl-L-glutamate <=> ADP + N-Acetyl-L-glutamate 5-phosphate (R02649, EC 2.7.2.8). Catalysed by acetylglutamate kinase: argB (ACFWHB_03240).
3. N-Acetyl-L-glutamate 5-phosphate => N-Acetyl-L-glutamate 5-semialdehyde. N-Acetyl-L-glutamate 5-semialdehyde + Orthophosphate + NADP+ <=> N-Acetyl-L-glutamate 5-phosphate + NADPH + H+ (R03443, EC 1.2.1.38). Catalysed by N-acetyl-gamma-glutamyl-phosphate reductase: argC (ACFWHB_03235).
4. N-Acetyl-L-glutamate 5-semialdehyde => N-Acetylornithine. Reaction R02283.
5. N-Acetylornithine => L-Ornithine. N-Acetylornithine + H2O <=> Acetate + L-Ornithine (R00669, EC 3.5.1.16). Catalysed by acetylornithine deacetylase: argE (ACFWHB_03230).

Isoleucine biosynthesis, pyruvate => 2-oxobutanoate (module M00535, partly present)
1. Pyruvate => (R)-2-Methylmalate. Reaction R07399.
2. (R)-2-Methylmalate => 2-Methylmaleate. (R)-2-Methylmalate <=> 2-Methylmaleate + H2O (R03896, EC 4.2.1.35). Catalysed by 3-isopropylmalate/(R)-2-methylmalate dehydratase large subunit: leuC; 3-isopropylmalate/(R)-2-methylmalate dehydratase small subunit: leuD.
3. 2-Methylmaleate => D-erythro-3-Methylmalate. 2-Methylmaleate + H2O <=> D-erythro-3-Methylmalate (R03898, EC 4.2.1.35). Catalysed by 3-isopropylmalate/(R)-2-methylmalate dehydratase large subunit: leuC; 3-isopropylmalate/(R)-2-methylmalate dehydratase small subunit: leuD.
4. D-erythro-3-Methylmalate => 2-Oxobutanoate. 2-Oxobutanoate + CO2 + NADH + H+ <=> D-erythro-3-Methylmalate + NAD+ (R00994, EC 1.1.1.85). Catalysed by 3-isopropylmalate dehydrogenase: leuB.

Further reactions
- 2-Oxoglutarate => Succinyl-CoA. 2-Oxoglutarate + CoA + NAD+ <=> Succinyl-CoA + CO2 + NADH + H+ (R08549, EC 1.2.1.105). Catalysed by 2-oxoglutarate dehydrogenase E1 component: sucA (ACFWHB_12515); dihydrolipoyl dehydrogenase: lpdA; 2-oxoglutarate dehydrogenase E2 component (dihydrolipoamide succinyltransferase): odhB (ACFWHB_12510).
- 2-Oxoadipate => Glutaryl-CoA. 2-Oxoadipate + CoA + NAD+ <=> Glutaryl-CoA + CO2 + NADH + H+ (R01933, EC 1.2.1.-). Catalysed by dihydrolipoyl dehydrogenase: lpdA; 2-oxoglutarate dehydrogenase E2 component (dihydrolipoamide succinyltransferase): odhB.
- 3-Methyl-2-oxobutanoic acid => 2-Methylpropanoyl-CoA. 3-Methyl-2-oxobutanoic acid + CoA + NAD+ <=> 2-Methylpropanoyl-CoA + CO2 + NADH + H+ (R01210, EC 1.2.1.25). Catalysed by 2-oxoisovalerate dehydrogenase E1 component subunit alpha: pdhA (ACFWHB_07255); 2-oxoisovalerate dehydrogenase E1 component subunit beta: ACFWHB_07260; dihydrolipoyl dehydrogenase: lpdA.
- (S)-3-Methyl-2-oxopentanoic acid => (S)-2-Methylbutanoyl-CoA. (S)-3-Methyl-2-oxopentanoic acid + CoA + NAD+ <=> (S)-2-Methylbutanoyl-CoA + CO2 + NADH + H+ (R03171, EC 1.2.1.25). Catalysed by 2-oxoisovalerate dehydrogenase E1 component subunit alpha: pdhA; 2-oxoisovalerate dehydrogenase E1 component subunit beta: ACFWHB_07260; dihydrolipoyl dehydrogenase: lpdA.
- alpha-Isopropylmalate => (2R,3S)-3-Isopropylmalate. (2R,3S)-3-Isopropylmalate <=> alpha-Isopropylmalate (R10170, EC 4.2.1.33). Catalysed by 3-isopropylmalate/(R)-2-methylmalate dehydratase large subunit: leuC; 3-isopropylmalate/(R)-2-methylmalate dehydratase small subunit: leuD.
- (2R,3S)-3-Isopropylmalate => 4-Methyl-2-oxopentanoate. (2R,3S)-3-Isopropylmalate + NAD+ <=> 4-Methyl-2-oxopentanoate + CO2 + NADH + H+ (R10052, EC 1.1.1.85). Catalysed by 3-isopropylmalate dehydrogenase: leuB.
- 4-Methyl-2-oxopentanoate => 3-Methylbutanoyl-CoA. 4-Methyl-2-oxopentanoate + CoA + NAD+ <=> 3-Methylbutanoyl-CoA + CO2 + NADH + H+ (R01651, EC 1.2.1.25). Catalysed by 2-oxoisovalerate dehydrogenase E1 component subunit alpha: pdhA; 2-oxoisovalerate dehydrogenase E1 component subunit beta: ACFWHB_07260; dihydrolipoyl dehydrogenase: lpdA.
- 2-(2'-Methylthio)ethylmalic acid <=> 3-(2'-Methylthio)ethylmalic acid (R08620, EC 4.2.1.170). Catalysed by 3-isopropylmalate/(R)-2-methylmalate dehydratase large subunit: leuC.
- 2-(3'-Methylthio)propylmalic acid <=> 3-(3'-Methylthio)propylmalic acid (R08624, EC 4.2.1.170). Catalysed by 3-isopropylmalate/(R)-2-methylmalate dehydratase large subunit: leuC.
- 2-(4'-Methylthio)butylmalic acid <=> 3-(4'-Methylthio)butylmalic acid (R08628, EC 4.2.1.170). Catalysed by 3-isopropylmalate/(R)-2-methylmalate dehydratase large subunit: leuC.
- 2-(5'-Methylthio)pentylmalic acid <=> 3-(5'-Methylthio)pentylmalic acid (R08634, EC 4.2.1.170). Catalysed by 3-isopropylmalate/(R)-2-methylmalate dehydratase large subunit: leuC.
- 2-(6'-Methylthio)hexylmalic acid <=> 3-(6'-Methylthio)hexylmalic acid (R08641, EC 4.2.1.170). Catalysed by 3-isopropylmalate/(R)-2-methylmalate dehydratase large subunit: leuC.
- 2-(7'-Methylthio)heptylmalic acid <=> 3-(7'-Methylthio)heptylmalic acid (R08645, EC 4.2.1.170). Catalysed by 3-isopropylmalate/(R)-2-methylmalate dehydratase large subunit: leuC.

Modules complete in this genome
- Valine/isoleucine biosynthesis, pyruvate => valine / 2-oxobutanoate => isoleucine (M00019)
- Citrate cycle, first carbon oxidation, oxaloacetate => 2-oxoglutarate (M00010)
- Citrate cycle, second carbon oxidation, 2-oxoglutarate => oxaloacetate (M00011)
- Leucine biosynthesis, 2-oxoisovalerate => 2-oxoisocaproate (M00432)
- Pyruvate oxidation, pyruvate => acetyl-CoA (M00307)
